One subsystem of AGORA2 Escherichia coli HM605, a genome-scale metabolic model of Escherichia coli HM605, version 2.01: 39 reactions and 38 genes.

reaction | equation | compartment | EC | gene rule | PMID
R07384 | CMP + 2 H+ + Plasmenylethanolamine <=> 1-Alkenyl-2-acylglycerol + CDP-ethanolamine(1-) | cytosol | - | WP_000964131.1 or ECHM_RS06245 | -
Ethanolamine ammonia-lyase | Ethanolamine => Acetaldehyde + Ammonium | cytosol | 4.3.1.7 | ECHM_RS18210 or (ECHM_RS27570 or ECHM_RS30235) or (WP_000423737.1 or ECHM_RS01360) | -
Ethanolamine phosphorylase | Ethanolamine + phosphate => (2-Aminoethyl)phosphonate + Hydrogen peroxide | cytosol | 4.99.1.- | ECHM_RS13125 | -
glucosamine-1-phosphate N-acetyltransferase | Acetyl-CoA + D-Glucosamine 1-phosphate => N-Acetyl-D-glucosamine 1-phosphate + CoA + H+ | cytosol | 2.3.1.157 | 752789.3.2209_5_4.peg | -
glutamine synthetase (uaaAgld) | ATP + Ammonium + Undecaprenyl-diphospho-N-acetylmuramoyl-(N-acetylglucosamine)-L-alanyl-D-glutamyl-L-lysyl-D-alanyl-D-alanine => ADP + H+ + phosphate + Undecaprenyl-diphospho-N-acetylmuramoyl-(N-acetylglucosamine)-L-alanyl-D-glutaminyl-L-lysyl-D-alanyl-D-alanine | cytosol | 6.3.1.2 | ECHM_RS10440 | -
3-hydroxybutyryl-CoA dehydrogenase | 3-hydroxyadipyl-CoA + NAD+ => 2 H+ + NADH + 3-Oxoadipyl-CoA | cytosol | 1.1.1.157 | - | -
Hexadecanoyl(palmitoyl)-glycerol-3-phosphate O-acyltransferase | Glycerol 3-phosphate + fa6coa,Iso-C16:0 CoA Isohexadecanoyl-CoA <=> 1-hexadecanoyl-sn-glycerol 3-phosphate + CoA | cytosol | - | (WP_001272796.1 or ECHM_RS09525) or (ECHM_RS14590 and ECHM_RS01565) | -
phosphoglucosamine mutase | D-Glucosamine 1-phosphate <=> D-Glucosamine 6-phosphate | cytosol | 5.4.2.10 | 752789.3.2799_3.peg | -
Stearoyl-glycerol-3-phosphate O-acyltransferase | Glycerol 3-phosphate + Stearoyl-CoA (n-C18:0CoA) => 1-octadecanoyl-sn-glycerol 3-phosphate + CoA | cytosol | - | (WP_001272796.1 or ECHM_RS09525) or (ECHM_RS01565 and ECHM_RS14590) | -
Tetradecanoyl-CoA(myristoyl)-glycerol-3-phosphate O-acyltransferase | Glycerol 3-phosphate + Tetradecanoyl-CoA (n-C14:0CoA) <=> 1-tetradecanoyl-sn-glycerol 3-phosphate + CoA | cytosol | - | (ECHM_RS09525 or WP_001272796.1) or (ECHM_RS01565 and ECHM_RS14590) | -
dTDP-4-amino-4,6-dideoxy-D-glucose transaminase | dTDP-4-dehydro-6-deoxy-alpha-D-glucose(2-) + L-glutamate => 2-Oxoglutarate + dTDP-4-amino-4,6-dideoxy-D-galactose | cytosol | 2.6.1.59 | ECHM_RS10950 | -
dTDP-4-amino-4,6-dideoxy-D-glucose acetyltransferase | Acetyl-CoA + dTDP-4-amino-4,6-dideoxy-D-galactose => CoA + dTDP-4-acetamido-4,6-dideoxy-D-galactose + H+ | cytosol | 2.3.1.210 | ECHM_RS10955 | -
DTDP-4-Dehydrorhamnose 3, 5-Epimerase | dTDP-4-dehydro-6-deoxy-alpha-D-glucose(2-) => dTDP-4-dehydro-6-deoxy-L-mannose(2-) | cytosol | 5.1.3.13 | WP_001100791.1 or ECHM_RS20695 | -
myristoyl-lipoteichoic acid synthesis (n=24), linked, N-acetylglucosamine substituted | Myristoyllipoteichoic acid (n=24), linked, unsubstituted + 24 UDP-N-acetyl-alpha-D-glucosamine(2-) <=> 24 H+ + Myristoyllipoteichoic acid (n=24), linked, N-acetyl-D-glucosamine + 24 UDP | cytosol | 2.7.8.- | ECHM_RS10985 | -
palmitoyl-lipoteichoic acid synthesis (n=24), linked, N-acetylglucosamine substituted | Palmitoyllipoteichoic acid (n=24), linked, unsubstituted + 24 UDP-N-acetyl-alpha-D-glucosamine(2-) <=> 24 H+ + Palmitoyllipoteichoic acid (n=24), linked, N-acetyl-D-glucosamine + 24 UDP | cytosol | 2.7.8.- | ECHM_RS10985 | -
stearoyl-lipoteichoic acid synthesis (n=24), linked, N-acetylglucosamine substituted | Stearoyllipoteichoic acid (n=24), linked, unsubstituted + 24 UDP-N-acetyl-alpha-D-glucosamine(2-) <=> 24 H+ + Stearoyllipoteichoic acid (n=24), linked, N-acetyl-D-glucosamine + 24 UDP | cytosol | 2.7.8.- | ECHM_RS10985 | -
anteisopentadecanoyl-lipoteichoic acid synthesis (n=24), linked, N-acetylglucosamine substituted | Anteisopentadecanoyllipoteichoic acid (n=24), linked, unsubstituted + 24 UDP-N-acetyl-alpha-D-glucosamine(2-) <=> Anteisopentadecanoyllipoteichoic acid (n=24), linked, N-acetyl-D-glucosamine + 24 H+ + 24 UDP | cytosol | 2.7.8.- | ECHM_RS10985 | -
anteisoheptadecanoyl-lipoteichoic acid synthesis (n=24), linked, N-acetylglucosamine substituted | Anteisoheptadecanoyllipoteichoic acid (n=24), linked, unsubstituted + 24 UDP-N-acetyl-alpha-D-glucosamine(2-) <=> Anteisoheptadecanoyllipoteichoic acid (n=24), linked, N-acetyl-D-glucosamine + 24 H+ + 24 UDP | cytosol | 2.7.8.- | ECHM_RS10985 | -
isotetradecanoyl-lipoteichoic acid synthesis (n=24), linked, N-acetylglucosamine substituted | Isotetradecanoyllipoteichoic acid (n=24), linked, unsubstituted + 24 UDP-N-acetyl-alpha-D-glucosamine(2-) <=> 24 H+ + Isotetradecanoyllipoteichoic acid (n=24), linked, N-acetyl-D-glucosamine + 24 UDP | cytosol | 2.7.8.- | ECHM_RS10985 | -
isopentadecanoyl-lipoteichoic acid synthesis (n=24), linked, N-acetylglucosamine substituted | Isopentadecanoyllipoteichoic acid (n=24), linked, unsubstituted + 24 UDP-N-acetyl-alpha-D-glucosamine(2-) <=> 24 H+ + Isopentadecanoyllipoteichoic acid (n=24), linked, N-acetyl-D-glucosamine + 24 UDP | cytosol | 2.7.8.- | ECHM_RS10985 | -
isohexadecanoyl-lipoteichoic acid synthesis (n=24), linked, N-acetylglucosamine substituted | Isohexadecanoyllipoteichoic acid (n=24), linked, unsubstituted + 24 UDP-N-acetyl-alpha-D-glucosamine(2-) <=> 24 H+ + Isohexadecanoyllipoteichoic acid (n=24), linked, N-acetyl-D-glucosamine + 24 UDP | cytosol | 2.7.8.- | ECHM_RS10985 | -
isoheptadecanoyl-lipoteichoic acid synthesis (n=24), linked, N-acetylglucosamine substituted | Isoheptadecanoyllipoteichoic acid (n=24), linked, unsubstituted + 24 UDP-N-acetyl-alpha-D-glucosamine(2-) <=> 24 H+ + Isoheptadecanoyllipoteichoic acid (n=24), linked, N-acetyl-D-glucosamine + 24 UDP | cytosol | 2.7.8.- | ECHM_RS10985 | -
UDP-N-acetylenolpyruvoylglucosamine reductase | H+ + NADPH + UDP-N-acetyl-3-O-(1-carboxyvinyl)-D-glucosamine => NADP+ + UDP-N-acetylmuramate | cytosol | 1.1.1.158 | ECHM_RS09900 or WP_001016654.1 | -
UDP-N-acetylmuramoyl-L-alanine synthetase | L-alanine + ATP + UDP-N-acetylmuramate => ADP + H+ + phosphate + UDP-N-acetylmuramoyl-L-alanine | cytosol | 6.3.2.8 | ECHM_RS06225 or (WP_000919226.1 or WP_000030923.1) | -
UDP-N-acetylmuramoyl-L-alanyl-D-glutamate synthetase | ATP + D-Glutamate + UDP-N-acetylmuramoyl-L-alanine => ADP + H+ + phosphate + UDP-N-acetylmuramoyl-L-alanyl-D-glutamate | cytosol | 6.3.2.9 | ECHM_RS06240 | -
UDP-N-acetylmuramoyl-L-alanyl-D-glutamate:L-lysine ligase | ATP + L-lysine + UDP-N-acetylmuramoyl-L-alanyl-D-glutamate <=> ADP + H+ + phosphate + UDP-N-acetylmuramoyl-L-alanyl-alpha-D-glutamyl-L-lysine | cytosol | - | ECHM_RS15855 or WP_000192752.1 | -
UDP-N-acetylmuramoyl-L-alanyl-D-glutamyl-meso-2,6-diaminopimelate synthetase | meso-2,6-Diaminoheptanedioate + ATP + UDP-N-acetylmuramoyl-L-alanyl-D-glutamate => ADP + H+ + phosphate + UDP-N-acetylmuramoyl-L-alanyl-D-gamma-glutamyl-meso-2,6-diaminopimelate | cytosol | 6.3.2.13 | ECHM_RS06255 | -
UDP-N-acetylmuramoyl-L-alanyl-D-glutamyl-meso-2,6-diaminopimeloyl-D-alanyl-D-alanine synthetase | D-Alanyl-D-alanine + ATP + UDP-N-acetylmuramoyl-L-alanyl-D-gamma-glutamyl-meso-2,6-diaminopimelate => ADP + H+ + phosphate + UDP-N-acetylmuramoyl-L-alanyl-D-glutamyl-meso-2,6-diaminopimeloyl-D-alanyl-D-alanine | cytosol | 6.3.2.15 | - | -
phospho-N-acetylmuramoyl-pentapeptide-transferase (meso-2,6-diaminopimelate) | Undecaprenyl phosphate + UDP-N-acetylmuramoyl-L-alanyl-D-glutamyl-meso-2,6-diaminopimeloyl-D-alanyl-D-alanine => Undecaprenyl-diphospho-N-acetylmuramoyl-L-alanyl-D-glutamyl-meso-2,6-diaminopimeloyl-D-alanyl-D-alanine + UMP | cytosol | 2.7.8.13 | ECHM_RS06245 or WP_000964131.1 | -
UDP-N-acetylglucosamine-N-acetylmuramyl-(pentapeptide)pyrophosphoryl-undecaprenol N-acetylglucosamine transferase | UDP-N-acetyl-alpha-D-glucosamine(2-) + Undecaprenyl-diphospho-N-acetylmuramoyl-L-alanyl-D-glutamyl-meso-2,6-diaminopimeloyl-D-alanyl-D-alanine => H+ + Undecaprenyl-diphospho-N-acetylmuramoyl-(N-acetylglucosamine)-L-ala-D-glu-meso-2,6-diaminopimeloyl-D-ala-D-ala + UDP | cytosol | 2.4.1.227 | WP_000016561.1 or ECHM_RS06230 | -
glutamine synthetase (uaagmda) | ATP + Ammonium + Undecaprenyl-diphospho-N-acetylmuramoyl-(N-acetylglucosamine)-L-ala-D-glu-meso-2,6-diaminopimeloyl-D-ala-D-ala => ADP + H+ + phosphate + Undecaprenyl-diphospho-N-acetylmuramoyl-(N-acetylglucosamine)-L-alanyl-D-glutaminyl-meso-2,6-diaminopimeloyl-D-alanyl-D-alanine | cytosol | 6.3.1.2 | ECHM_RS10440 | -
Peptidoglycan subunit synthesis | Peptidoglycan polymer (n-1 subunits) + H+ + Undecaprenyl-diphospho-N-acetylmuramoyl-(N-acetylglucosamine)-L-ala-D-glu-meso-2,6-diaminopimeloyl-D-ala-D-ala => Peptidoglycan polymer (n subunits) + CO2 + Undecaprenyl diphosphate | cytosol | - | ECHM_RS05910 or ECHM_RS13015 | -
undecaprenyl-diphosphatase | H2O + Undecaprenyl diphosphate => H+ + phosphate + Undecaprenyl phosphate | cytosol | 3.6.1.27 | WP_001305111.1 or ECHM_RS14600 or WP_000892317.1 | -
UDP-N-acetylglucosamine:undecaprenylphosphate N-acetylglucosamine -1-phosphate transferase | UDP-N-acetyl-alpha-D-glucosamine(2-) + Undecaprenyl phosphate => UMP + Undecaprenyl diphospho N-acetyl-glucosamine | cytosol | 2.7.8.33 | ECHM_RS10985 | -
phospho-N-acetylmuramoyl-pentapeptide-transferase (gamma-glutamate) | UDP-N-acetylmuramoyl-L-alanyl-gamma-D-glutamyl-L-lysyl-D-alanyl-D-alanine + Undecaprenyl phosphate => Undecaprenyl-diphospho-N-acetylmuramoyl-L-alanyl-gamma-D-glutamyl-L-lysyl-D-alanyl-D-alanine + UMP | cytosol | 2.7.8.13 | WP_000964131.1 or ECHM_RS06245 | -
UDP-N-acetylglucosamine-N-acetylmuramyl-(pentapeptide)pyrophosphoryl-undecaprenol N-acetylglucosamine transferase | Undecaprenyl-diphospho-N-acetylmuramoyl-L-alanyl-gamma-D-glutamyl-L-lysyl-D-alanyl-D-alanine + UDP-N-acetyl-alpha-D-glucosamine(2-) => H+ + Undecaprenyl-diphospho-N-acetylmuramoyl-(N-acetylglucosamine)-L-alanyl-gamma-D-glutamyl-L-lysyl-D-alanyl-D-alanine + UDP | cytosol | 2.4.1.227 | ECHM_RS06230 or WP_000016561.1 | -
glutamine synthetase (uaaGgla) | ATP + Ammonium + Undecaprenyl-diphospho-N-acetylmuramoyl-(N-acetylglucosamine)-L-alanyl-gamma-D-glutamyl-L-lysyl-D-alanyl-D-alanine => ADP + H+ + phosphate + Undecaprenyl-diphospho-N-acetylmuramoyl-(N-acetylglucosamine)-L-alanyl-D-isoglutaminyl-L-lysyl-D-alanyl-D-alanine | cytosol | 6.3.1.2 | ECHM_RS10440 | -
Undecaprenyl diphosphate synthase | Farnesyl diphosphate + 8 Isopentenyl diphosphate => 8 Diphosphate + Undecaprenyl diphosphate | cytosol | 2.5.1.31 | ECHM_RS05790 | -
URFGTT | 2-Octaprenyl-6-methoxy-1,4-benzoquinone + S-Adenosyl-L-methionine => 2-Octaprenyl-3-methyl-6-methoxy-1,4-benzoquinone + S-Adenosyl-L-homocysteine + H+ | cytosol | 2.1.1.- | 752789.3.2092_13.peg | -

Subsystem: Cell wall biosynthesis